SRR9222483.asm1 (Gibbons-Lab/2021_microbiome_course_data): Carbohydrates and related molecules
Organism: an organism or community that the file does not name
11 reactions and 7 genes.
The model file names no subsystems; reactions are grouped by the subsystem or pathway that their identifiers have in BiGG, VMH, KEGG or MetaCyc, so a group may be only a fragment of its pathway.

1. Arabinose reductase, EC 1.1.1.2, 1.1.1.21
   L-Arabinose + H+ + Nicotinamide adenine dinucleotide phosphate - reduced <-> L Arabinitol + Nicotinamide adenine dinucleotide phosphate  (cytosol)
   Genes: k141_214_52

2. Galactarate dehydratase, EC 4.2.1.42
   D Galactarate -> 5 Dehydro 4 deoxy D glucarate + H2O  (cytosol)
   Genes: k141_3_3

3. 5 dehydro 4 deoxyglucarate dehydratase
   5 Dehydro 4 deoxy D glucarate + H+ -> 2 5 Dioxopentanoate + CO2 + H2O  (cytosol)

4. Glyoxalate carboligase, EC 4.1.1.47
   2 Glyoxylate + H+ -> 2 Hydroxy 3 oxopropanoate + CO2  (cytosol)
   Genes: k141_91_6

5. 2 hydroxy 3 oxopropionate reductase  NAD, EC 1.1.1.60
   (R)-Glycerate + Nicotinamide adenine dinucleotide <-> 2 Hydroxy 3 oxopropanoate + H+ + Nicotinamide adenine dinucleotide - reduced  (cytosol)

6. Gluconokinase, EC 2.7.1.12
   ATP + D Gluconate <-> 6-Phospho-D-gluconate + ADP + H+  (cytosol)
   Genes: k141_54_96

7. Inositol catabolic reactions  lumped
   2-Inosose + ATP -> ADP + Dihydroxyacetone phosphate + 2 H+ + Malonate semialdehyde  (cytosol)
   Genes: k141_54_127

8. Alpha N arabinofuranosidase
   Alpha L Arabinan + 3 H2O -> 3 L-Arabinose  (extracellular space)
   Genes: k141_176_24

9. Methyl cis aconitase
   2-Methylcitrate <-> Methylisocitrate  (cytosol)

10. B phosphoglucomutase, EC 5.4.2.6
   Beta D glucose 6 phosphate <-> Beta D Glucose 1 phosphate  (cytosol)

11. Succinate dehydrogenase
   Flavin adenine dinucleotide reduced [cytosol] + 2 H+ [extracellular space] + Menaquinone 7 [cytosol] -> Flavin adenine dinucleotide oxidized [cytosol] + 2 H+ [cytosol] + Menaquinol 7 [cytosol]
   Genes: k141_121_4